One subsystem of 198214.7 (emmamglass/ProbioticsAndWomensHealth), a genome-scale metabolic model of Shigella flexneri 2a str. 301: 24 reactions and 52 genes.
The model file names no subsystems; reactions are grouped by the subsystem or pathway that their identifiers have in BiGG, VMH, KEGG or MetaCyc, so a group may be only a fragment of its pathway.
The model names genes by KEGG entries, such as ccz:CCALI_00269. These are probably homologs, not this organism's own genes.

- NADP + beta-D-Glucose ⇌ NADPH + Gluconolactone + H+ in the cytosol. beta-D-Glucose:NADP+ 1-oxoreductase (EC 1.1.1.119, 1.1.1.47), encoded by ccz:CCALI_00269 or add:HUW48_19375.
- NAD + beta-D-Glucose ⇌ NADH + H+ + Gluconolactone in the cytosol. beta-D-Glucose:NAD+ 1-oxoreductase (EC 1.1.1.118, 1.1.1.47), encoded by ccz:CCALI_00269 or add:HUW48_19375.
- Q + ALPHA-D-GLUCOSE ⇌ Gluconolactone + QH2 in the cytosol. D-glucose:ubiquinone oxidoreductase (EC 1.1.5.2), encoded by sfx:S0123 or hma:pNG7073.
- GLCN + NADP ⇌ 2-Dehydro-D-gluconate + NADPH + H+ in the cytosol. D-Gluconate:Nadp+ 2-Oxidoreductase (EC 1.1.1.215), encoded by sfl:SF3587.
- D-Glyceraldehyde + H2O + Oxidizedferredoxin ⇌ 3 H+ + Glycerate + Reducedferredoxin in the cytosol. glyceraldehyde ferredoxin oxidoreductase (EC 1.2.7.5), encoded by gpa:GPA_25520 or ddh:Desde_1196.
- ATP + Glycerate ⇌ ADP + H+ + 2-Phospho-D-glycerate in the cytosol. ATP:(R)-glycerate 2-phosphotransferase (EC 2.7.1.-, 2.7.1.165, 2.7.1.31), encoded by sfn:SFy_4513.
- D-Ribose + ATP ⇌ ribose-5-phosphate + ADP + H+ in the cytosol. Ribokinase (EC 2.7.1.15), encoded by sfl:SF3835 or mbj:KQ51_01759 or dzc:W909_18640 or sera:Ser39006_000710 or psee:FRP1_20565 or pvg:CRN77_11395 or vga:BSQ33_03655 or rle:pRL120009 or ecg:E2348C_0066 or sera:Ser39006_001455 or pvl:AOB99_08105.
- ATP + ribose-5-phosphate ⇌ AMP + H+ + PRPP in the cytosol. 5-phosphoribose pyrophosphorylase (EC 2.7.6.1), encoded by teq:TEQUI_0949 or sfl:SF1210.
- ribose-5-phosphate ⇌ D-Ribulose5-phosphate in the cytosol. 5-phosphoribose isomerase (EC 5.3.1.6), encoded by eco:b2914 or dfg:B0537_15720 or pcay:FRD00_24375 or hor:Hore_17930.
- NADP + 6-Phospho-D-gluconate ⇌ NADPH + CO2 + D-Ribulose5-phosphate in the cytosol. Phosphogluconate Dehydrogenase (Decarboxylating) (EC 1.1.1.351, 1.1.1.44), encoded by snu:SPNA45_01674 or mkr:MKOR_00050 or sfl:SF2091.
- D-Ribulose5-phosphate ⇌ D-Xylulose5-phosphate in the cytosol. Erythrose-4-Phosphate Epimerase (EC 5.1.3.1), encoded by eco:b3386.
- D-Xylulose5-phosphate + alpha-D-Ribose 5-phosphate ⇌ Glyceraldehyde3-phosphate + Sedoheptulose7-phosphate in the cytosol. Transketolase (EC 2.2.1.1), encoded by sfl:SF2507 or apv:Apar_0129 or ecm:EcSMS35_3077.
- Sedoheptulose7-phosphate + Glyceraldehyde3-phosphate ⇌ D-Erythrose4-phosphate + D-fructose-6-phosphate in the cytosol. Transaldolase (EC 2.2.1.2), encoded by sfl:SF2506 or eco:b0008 or dku:Desku_3460 or cthm:CFE_0318 or ceu:A7L45_04900.
- D-Xylulose5-phosphate + D-Erythrose4-phosphate ⇌ Glyceraldehyde3-phosphate + 6-O-phosphonato-beta-D-fructofuranose in the cytosol. D-Fructose 6-phosphate:D-glyceraldehyde-3-phosphate glycolaldehyde transferase (EC 2.2.1.1), encoded by sfl:SF2507 or apv:Apar_0129 or ecm:EcSMS35_3077.
- 2-Keto-3-deoxy-6-phosphogluconate ⇌ Pyruvate + Glyceraldehyde3-phosphate in the cytosol. 2-Dehydro-3-Deoxy-D-Gluconate-6-Phosphate D-Glyceraldehyde-3-Phosphate-Lyase (EC 4.1.2.-, 4.1.2.14), encoded by eco:b1850.
- deoxyribose-5-phosphate ⇌ Acetaldehyde + Glyceraldehyde3-phosphate in the cytosol. 2-Deoxy-D-Ribose-5-Phosphate Acetaldehyde-Lyase (D-Glyceraldehyde-3-Phosphate-Forming) (EC 4.1.2.4), encoded by sfl:SF4413 or tid:Thein_0176.
- ATP + 2-keto-3-deoxygluconate ⇌ ADP + H+ + 2-Dehydro-3-deoxy-D-galactonate 6-phosphate in the cytosol. ATP:2-dehydro-3-deoxy-D-gluconate 6-phosphotransferase (EC 2.7.1.45), encoded by dai:Desaci_1151 or sfn:SFy_5058.
- ATP + GLCN ⇌ ADP + H+ + 6-Phospho-D-gluconate in the cytosol. Gluconokinase (EC 2.7.1.12), encoded by sfl:SF3459.
- 6-phospho-D-glucono-1-5-lactone + H2O ⇌ 6-Phospho-D-gluconate + H+ in the cytosol. 6-Phosphogluconolactonase (EC 3.1.1.31), encoded by scc:Spico_0154 or sfl:SF0888.
- 6-Phospho-D-gluconate → H2O + 2-Dehydro-3-deoxy-D-galactonate 6-phosphate in the cytosol. 6-Phospho-D-gluconate hydro-lyase(2-dehydro-3-deoxy-6-phospho-D-gluconate-forming) (EC 4.2.1.12), encoded by sfl:SF1861.
- Ribose 1-phosphate ⇌ alpha-D-Ribose 5-phosphate in the cytosol. Phosphoglucomutase (EC 5.4.2.2, 5.4.2.7), encoded by sfl:SF0605 or eco:b4383 or stur:STURON_00823 or sfl:SF3398.
- deoxyribose-1-phosphate ⇌ deoxyribose-5-phosphate in the cytosol. 2-Deoxy-D-ribose 1-phosphate 1,5-phosphomutase (EC 5.4.2.7), encoded by eco:b4383 or sfl:SF3398.
- deoxyribose-5-phosphate + ADP + H+ ⇌ Thyminose + ATP in the cytosol. Deoxyribokinase (EC 2.7.1.15), encoded by sfl:SF3835 or mbj:KQ51_01759 or dzc:W909_18640 or sera:Ser39006_000710 or psee:FRP1_20565 or pvg:CRN77_11395 or vga:BSQ33_03655 or rle:pRL120009 or ecg:E2348C_0066 or sera:Ser39006_001455 or pvl:AOB99_08105.
- NADP + beta-D-Glucose 6-phosphate ⇌ NADPH + H+ + 6-phospho-D-glucono-1-5-lactone in the cytosol. 6-phosphoglucose dehydrogenase (EC 1.1.1.49), encoded by sek:SSPA0917 or sfl:SF1862.

Subsystem: Pentose phosphate pathway